One subsystem of AGORA2 Escherichia coli LCT EC52, a genome-scale metabolic model of Escherichia coli LCT EC52, version 2.01: 4 reactions and 4 genes.

1. NADH:hydroxylamine oxidoreductase
   Water + Nicotinamide adenine dinucleotide + Ammonium <=> 2 proton + Hydroxylamine + Nicotinamide adenine dinucleotide - reduced  (cytosol)
   Genes: D833_RS0115940 or WP_000458843.1

2. nitric oxide dioxygenase, EC 1.14.12.17
   Nicotinamide adenine dinucleotide - reduced + 2 Nitric oxide + 2 O2 => proton + Nicotinamide adenine dinucleotide + 2 Nitrate  (cytosol)
   Genes: 1258567.3.553_88.peg

3. nitric oxide dioxygenase, EC 1.14.12.17
   Nicotinamide adenine dinucleotide phosphate - reduced + 2 Nitric oxide + 2 O2 => proton + Nicotinamide adenine dinucleotide phosphate + 2 Nitrate  (cytosol)
   Genes: 1258567.3.553_88.peg

4. Ureidoglycolate hydrolase, EC 3.5.3.19
   Water + 2 proton + (-)-Ureidoglycolate => Carbon dioxide + glyoxylate + 2 Ammonium  (cytosol)
   Genes: D833_RS0114330

Subsystem: Nitrogen metabolism